PWY-8440 in an organism or community that the file does not name
Subsystem of CC (cumbof/muODE), a genome-scale metabolic model of an organism or community that the file does not name. It holds 16 reactions and 8 genes.

- Phosphate + Adenosine <=> Adenine + Ribose 1-phosphate in the cytosol. Adenosine:phosphate alpha-D-ribosyltransferase (EC 2.4.2.1), encoded by CP102277_1_2283.
- Phosphate + Deoxyadenosine <=> Adenine + deoxyribose-1-phosphate in the cytosol. Deoxyadenosine:orthophosphate ribosyltransferase (EC 2.4.2.1), encoded by CP102277_1_2283.
- Phosphate + Deoxyguanosine <=> Guanine + deoxyribose-1-phosphate in the cytosol. Deoxyguanosine:orthophosphate ribosyltransferase (EC 2.4.2.1), encoded by CP102277_1_2283.
- Phosphate + Guanosine <=> Ribose 1-phosphate + Guanine in the cytosol. guanosine:phosphate alpha-D-ribosyltransferase (EC 2.4.2.1), encoded by CP102277_1_2283.
- Phosphate + Inosine <=> Ribose 1-phosphate + HYXN in the cytosol. inosine:phosphate alpha-D-ribosyltransferase (EC 2.4.2.1), encoded by CP102277_1_2283.
- Phosphate + Deoxyinosine <=> HYXN + deoxyribose-1-phosphate in the cytosol. Deoxyinosine:orthophosphate ribosyltransferase (EC 2.4.2.1), encoded by CP102277_1_2283.
- Phosphate + Deoxyuridine <=> Uracil + deoxyribose-1-phosphate in the cytosol. deoxyuridine:orthophosphate 2-deoxy-D-ribosyltransferase (EC 2.4.2.1), encoded by CP102277_1_2283.
- Phosphate + Nebularine <=> Ribose 1-phosphate + Purine in the cytosol. purine-nucleoside:phosphate ribosyltransferase (EC 2.4.2.1), encoded by CP102277_1_2283.
- NAD + 1,2-Ethanediol <=> H+ + NADH + Glycolaldehyde in the cytosol. 1,2-Ethanediol:NAD+ oxidoreductase (EC 1.1.1.77), encoded by CP102277_1_1057 or CP102277_1_1377 or CP102277_1_2149.
- NAD + 1,2-Propanediol <=> H+ + NADH + L-Lactaldehyde in the cytosol. Propane-1,2-diol:NAD+ oxidoreductase (EC 1.1.1.77), encoded by CP102277_1_1057 or CP102277_1_1377 or CP102277_1_2149.
- NAD + (2S)-propane-1,2-diol <=> H+ + NADH + L-Lactaldehyde in the cytosol. (S)-Propane-1,2-diol:NAD+ oxidoreductase (EC 1.1.1.77), encoded by CP102277_1_1057 or CP102277_1_1377 or CP102277_1_2149.
- Phosphate + N-Ribosylnicotinamide => H+ + Ribose 1-phosphate + Nicotinamide in the cytosol. N-Ribosylnicotinamide:orthophosphate ribosyltransferase (EC 2.4.2.1), encoded by CP102277_1_2283.
- Phosphate + Nicotinate D-ribonucleoside => H+ + Ribose 1-phosphate + Niacin in the cytosol. Nicotinate D-ribonucleoside:orthophosphate ribosyltransferase (EC 2.4.2.1), encoded by CP102277_1_2283.
- Phosphate + Xanthosine => Ribose 1-phosphate + XAN in the cytosol. Xanthosine:orthophosphate ribosyltransferase (EC 2.4.2.1), encoded by CP102277_1_2283.
- NAD + (R)-1,2-Propanediol <=> H+ + NADH + D-Lactaldehyde in the cytosol. (R)-Propane-1,2-diol:NAD+ oxidoreductase (EC 1.1.1.77), encoded by CP102277_1_1057 or CP102277_1_1377 or CP102277_1_2149.
- Ribose 1,5-bisphosphate <=> 2 H+ + D-Ribulose 1,5-bisphosphate in the cytosol. ribose 1,5-bisphosphate isomerase (EC 5.3.1.29), encoded by CP102277_1_1232 or CP102277_1_1643 or CP102277_1_1644 or CP102277_1_818.

Genes: CP102277_1_2283, CP102277_1_1057, CP102277_1_1377, CP102277_1_2149, CP102277_1_1232, CP102277_1_1643, CP102277_1_1644, CP102277_1_818